Model Exported from COBRA Toolbox (computer-aided-biotech/iMN22HE): Cell Envelope Biosynthesis
Organism: an organism or community that the file does not name
15 reactions and 15 genes.
The model file names no subsystems; reactions are grouped by the subsystem or pathway that their identifiers have in BiGG, VMH, KEGG or MetaCyc, so a group may be only a fragment of its pathway.

- dTTP + D-Glucose 1-phosphate + H+ <=> dTDPglucose + Diphosphate in the cytosol. glucose 1 phosphate thymidylyltransferase (EC 2.7.7.24), encoded by G_ANME2D_RS07145 [ANME2D_RS07145] or G_ANME2D_RS12070 [ANME2D_RS12070] or G_ANME2D_RS01140 [ANME2D_RS01140].
- dTDPglucose => dTDP-4-dehydro-6-deoxy-D-glucose + H2O in the cytosol. dTDPglucose 4 6 dehydratase (EC 4.2.1.46), encoded by G_ANME2D_RS12130 [ANME2D_RS12130] or G_ANME2D_RS12080 [ANME2D_RS12080].
- dTDP-4-dehydro-6-deoxy-D-glucose <=> dTDP-4-dehydro-6-deoxy-L-mannose in the cytosol. dTDP 4 dehydrorhamnose 3 5 epimerase (EC 5.1.3.13), encoded by G_ANME2D_RS12075 [ANME2D_RS12075].
- dTDP-4-dehydro-6-deoxy-L-mannose + H+ + NADPH <=> dTDP-L-rhamnose + NADP+ in the cytosol. dTDP 4 dehydrorhamnose reductase (EC 1.1.1.133), encoded by G_ANME2D_RS12085 [ANME2D_RS12085] or G_ANME2D_RS07555 [ANME2D_RS07555].
- D-Glucose 1-phosphate + H+ + UTP <=> Diphosphate + UDPglucose in the cytosol. UTP glucose 1 phosphate uridylyltransferase irreversible (EC 2.7.7.9), no gene assigned.
- D-Fructose 6-phosphate + L-Glutamine <=> D-Glucosamine 6-phosphate + L-Glutamate in the cytosol. glutamine fructose 6 phosphate transaminase (EC 2.6.1.16), encoded by G_ANME2D_RS01135 [ANME2D_RS01135].
- D-Glucosamine 6-phosphate <=> D-Glucosamine 1-phosphate in the cytosol. phosphoglucosamine mutase (EC 5.4.2.10), encoded by G_ANME2D_RS01130 [ANME2D_RS01130] or G_ANME2D_RS08670 [ANME2D_RS08670].
- Acetyl-CoA + D-Glucosamine 1-phosphate <=> N-Acetyl-D-glucosamine 1-phosphate + CoA + H+ in the cytosol. glucosamine 1 phosphate N acetyltransferase (EC 2.3.1.157), encoded by G_ANME2D_RS01125 [ANME2D_RS01125].
- N-Acetyl-D-glucosamine 1-phosphate + H+ + UTP <=> Diphosphate + UDP-N-acetyl-D-glucosamine in the cytosol. UDP N acetylglucosamine diphosphorylase (EC 2.7.7.23), encoded by G_ANME2D_RS01125 [ANME2D_RS01125].
- UDP-N-acetyl-D-glucosamine <=> UDP-N-acetyl-D-mannosamine in the cytosol. UDP N acetylglucosamine 2 epimerase (EC 5.1.3.14), encoded by G_ANME2D_RS07565 [ANME2D_RS07565].
- H2O + 2 NAD+ + UDP-N-acetyl-D-mannosamine <=> 3 H+ + 2 NADH + UDP-N-acetyl-D-mannosaminouronate in the cytosol. UDP-N-acetyl-D-mannosamine dehydrogenase (EC 1.1.1.336), no gene assigned.
- Phosphoenolpyruvate + UDP-N-acetyl-D-glucosamine <=> Phosphate + UDP-N-acetylglucosamine enolpyruvate in the cytosol. UDP-N-acetyl-D-glucosamine 1-carboxyvinyl-transferase (EC 2.5.1.7), no gene assigned.
- H+ + NADPH + UDP-N-acetylglucosamine enolpyruvate <=> NADP+ + UDP-MurNAc in the cytosol. UDP-N-acetylmuramate:NADP+ oxidoreductase (EC 1.3.1.98), no gene assigned.
- GDP + H+ + D-Mannose 1-phosphate <=> GDP-D-mannose + Phosphate in the cytosol. mannose 1 phosphate guanylyltransferase GDP reversible (EC 2.7.7.22), encoded by G_ANME2D_RS07150 [ANME2D_RS07150].
- GDP-D-mannose => GDP-4-dehydro-6-deoxy-D-mannose + H2O in the cytosol. GDP D mannose dehydratase (EC 4.2.1.47), encoded by G_ANME2D_RS07520 [ANME2D_RS07520].